One subsystem of filtered-Reactions.tbl (DriesClose/Validation-PaRMMoSaHN), a genome-scale metabolic model of an organism or community that the file does not name: 3 reactions and 5 genes.

- H2O + NAD + Saccharopine <-> H+ + NADH + 2-Oxoglutarate + L-Lysine in the cytosol. N6-(L-1,3-Dicarboxypropyl)-L-lysine:NAD+ oxidoreductase (L-lysine-forming) (EC 1.5.1.7), encoded by EGBHEG_09245.
- 2-Oxoglutarate + L-2-Aminoadipate <-> L-Glutamate + 2-Oxoadipate in the cytosol. L-2-Aminoadipate:2-oxoglutarate aminotransferase (EC 2.6.1.39), encoded by EGBHEG_01645 or EGBHEG_10265 or EGBHEG_11245 or EGBHEG_13560.
- H2O + NADP + Saccharopine <-> H+ + L-Glutamate + NADPH + 2-Aminoadipate 6-semialdehyde in the cytosol. N6-(L-1,3-Dicarboxypropyl)-L-lysine:NADP+ oxidoreductase (EC 1.5.1.10), encoded by EGBHEG_09245.

Subsystem: L-lysine biosynthesis IV